One subsystem of Path2Models BMID000000142209, a genome-scale metabolic model of Shimwellia blattae (strain ATCC 29907 / DSM 4481 / JCM 1650 / NBRC 105725 / CDC 9005-74): 1 reaction and 1 gene.
The model assigns no subsystems; reactions are grouped by the KEGG pathway of their KEGG reaction, so a group may be only a fragment of its pathway. Arrows are two-way because the pipeline did not curate directions.

reaction | equation | compartment | EC | gene rule | PMID
dTDPglucose 4,6-hydro-lyase | H2O + dTDP-4-dehydro-6-deoxy-alpha-D-glucose <-> dTDP-alpha-D-glucose | intracellular | 4.2.1.46 | EBL_c37970 | -

Subsystem: Biosynthesis of vancomycin group antibiotics